One subsystem of 46503.0 (lanl/friendlyNets), a genome-scale metabolic model of Parabacteroides merdae: 14 reactions and 13 genes.
The model file names no subsystems; reactions are grouped by the subsystem or pathway that their identifiers have in BiGG, VMH, KEGG or MetaCyc, so a group may be only a fragment of its pathway.

1. 5-Amino-2-oxopentanoate:2-oxoglutarate aminotransferase, EC 2.6.1.9
   L-histidinol-phosphate + 2-Oxoglutarate <-> imidazole acetol-phosphate + L-Glutamate  (cytosol)
   Genes: QUT48254.1

2. 5-Formiminotetrahydrofolate:L-glutamate N-formiminotransferase, EC 2.1.2.5
   L-Glutamate + 5-Formiminotetrahydrofolate <-> Tetrahydrofolate + N-Formimino-L-glutamate  (cytosol)
   Genes: QUT49597.1 or QUT49597.1

3. 1-(5-phospho-D-ribosyl)-ATP:diphosphate phospho-alpha-D-ribosyl-transferase, EC 2.4.2.17
   ATP + PRPP -> Phosphoribosyl-ATP + PPi + H+  (cytosol)
   Genes: QUT48256.1

4. Phosphoribosyl-ATP pyrophosphohydrolase, EC 3.6.1.31
   H2O + Phosphoribosyl-ATP -> PPi + 2 H+ + Phosphoribosyl-AMP  (cytosol)
   Genes: QUT51078.1

5. 1-(5-phospho-D-ribosyl)-AMP 1,6-hydrolase, EC 3.5.4.19
   Phosphoribosyl-AMP + H2O <-> phosphoribosylformiminoaicar-phosphate  (cytosol)
   Genes: QUT51078.1

6. N-(5'-Phospho-D-ribosylformimino)-5-amino-1- (5''-phospho-D-ribosyl)-4-imidazolecarboxamide ketol-isomerase, EC 5.3.1.16
   H+ + phosphoribosylformiminoaicar-phosphate <-> phosphoribulosylformimino-AICAR-phosphate  (cytosol)
   Genes: QUT51080.1

7. Imidazole-glycerol-3-phosphate synthase, EC 2.4.2.-, 4.1.3.-, 4.3.2.10
   L-Glutamine + phosphoribulosylformimino-AICAR-phosphate -> D-erythro-imidazol-glycerol-phosphate + AICAR + L-Glutamate + 2 H+  (cytosol)
   Genes: QUT51081.1 or QUT51079.1

8. D-erythro-1-(Imidazol-4-yl)glycerol 3-phosphate hydro-lyase, EC 4.2.1.19
   D-erythro-imidazol-glycerol-phosphate -> H2O + imidazole acetol-phosphate  (cytosol)
   Genes: QUT48253.1

9. L-Histidinol-phosphate phosphohydrolase, EC 3.1.3.15
   H2O + L-histidinol-phosphate -> L-Histidinol + Phosphate  (cytosol)
   Genes: QUT48877.1 or QUT48253.1

10. L-Histidinol:NAD+ oxidoreductase, EC 1.1.1.23
   NAD + L-Histidinol <-> L-Histidinal + NADH + H+  (cytosol)
   Genes: QUT48255.1

11. L-Histidinal:NAD+ oxidoreductase, EC 1.1.1.23
   H2O + NAD + L-Histidinal -> NADH + 2 H+ + L-Histidine  (cytosol)
   Genes: QUT48255.1

12. L-histidine ammonia-lyase (urocanate-forming), EC 4.3.1.3
   L-Histidine -> Urocanate + NH3  (cytosol)
   Genes: QUT49594.1

13. 4,5-Dihydro-4-oxo-5-imidazolepropanoate hydro-lyase, EC 4.2.1.49
   H+ + 4-Imidazolone-5-propanoate <-> H2O + Urocanate  (cytosol)
   Genes: QUT49598.1

14. 4-imidazolone-5-propanoate amidohydrolase, EC 3.5.2.7
   4-Imidazolone-5-propanoate + H2O + H+ -> N-Formimino-L-glutamate  (cytosol)
   Genes: QUT49596.1

Subsystem: Histidine metabolism